PlantCoreMetabolism v1.3.0 (NAMlab/PlantEd): tyrosinedegradationIII, tyrosinebiosynthesisI
Organism: an organism or community that the file does not name
3 reactions.

reaction | equation | compartment | EC | gene rule | PMID
TYROSINE-AMINOTRANSFERASE-RXN:Aromatic amino acid transferase | GLT + P-HYDROXY-PHENYLPYRUVATE ⇌ 2-KETOGLUTARATE + TYR | plastid | 2.6.1.57 | - | -
TYROSINE-AMINOTRANSFERASE-RXN:Aromatic amino acid transferase | P-HYDROXY-PHENYLPYRUVATE + GLT ⇌ 2-KETOGLUTARATE + TYR | plastid | 2.6.1.57 | - | -
TYROSINE-AMINOTRANSFERASE-RXN:Aromatic amino acid transferase | P-HYDROXY-PHENYLPYRUVATE + GLT ⇌ 2-KETOGLUTARATE + TYR | plastid | 2.6.1.57 | - | -